A KEGG organism pathway
Organism: Streptomyces sp. CNQ-509 (Prokaryotes > Bacteria > Actinomycetota > Streptomyces)
The steps and any description are KEGG's general ones. This genome's genes are matched to them by orthology.

[Genes]
AA958_09545: ribonuclease E [K08300; EC 3.1.26.12]
eno (AA958_11730): enolase [K01689; EC 4.2.1.11]
AA958_26395: polynucleotide phosphorylase [K00962; EC 2.7.7.8]
AA958_26730: ATP-dependent DNA helicase RecQ [K03654; EC 5.6.2.4]
AA958_27430: ATP-dependent DNA helicase RecQ [K03654; EC 5.6.2.4]
AA958_16745: transcription termination factor Rho [K03628]
AA958_24800: transcription termination factor Rho [K03628]
AA958_26430: ribonuclease [K12574; EC 3.1.-.-]
dnaK (AA958_17590): molecular chaperone DnaK [K04043]
AA958_19560: 2-alkenal reductase [K04043]
AA958_30060: 2-alkenal reductase [K04043]
AA958_14215: hypothetical protein [K04077; EC 5.6.1.7]
groEL (AA958_19795): molecular chaperone GroEL [K04077; EC 5.6.1.7]
groEL (AA958_21470): molecular chaperone GroEL [K04077; EC 5.6.1.7]
AA958_13550: polyphosphate kinase [K00937; EC 2.7.4.1]
AA958_22795: polyphosphate kinase [K22468; EC 2.7.4.34]
AA958_16125: RNA nucleotidyltransferase [K00974; EC 2.7.7.72, 3.1.3.-, 3.1.4.-]

This pathway is RNA degradation - Streptomyces sp. CNQ-509.
KEGG pathway strc03018
Class: Genetic Information Processing > Folding, sorting and degradation

The correct processing, quality control and turnover of cellular RNA molecules are critical to many aspects in the expression of genetic information. In eukaryotes, two major pathways of mRNA decay exist and both pathways are initiated by poly(A) shortening of the mRNA. In the 5' to 3' pathway, this is followed by decapping which then permits the 5' to 3' exonucleolytic degradation of transcripts. In the 3' to 5' pathway, the exosome, a large multisubunit complex, plays a key role. The exosome exists in archaeal cells, too. In bacteria, endoribonuclease E, a key enzyme involved in RNA decay and processing, organizes a protein complex called degradosome. RNase E or R interacts with the phosphate-dependent exoribonuclease polynucleotide phosphorylase, DEAD-box helicases, and additional factors in the RNA-degrading complex.
